One subsystem of AGORA2 Escherichia coli 5412, a genome-scale metabolic model of Escherichia coli 5412, version 2.01: 12 reactions and 21 genes.

1. S-Alkyl-L-cysteine S-oxide alkyl-sulfenate-lyase
   S-Alkyl-L-cysteine S-oxide <-> 2-aminoacrylic acid + Alkyl sulfenate  (cytosol)
   Genes: EC5412_RS07360 or WP_001302355.1

2. thiol-containing-reductant:hydroperoxide oxidoreductase
   2 Aryl thiol + Hydroperoxide <-> H2O + alcohol + Oxidized thiol-containing reductant (R-S-S-R)  (cytosol)
   Genes: WP_000152321.1 or WP_001068682.1

3. S-Methyl-3-phospho-1-thio-D-glycerate phosphohydrolase
   H2O + S-Methyl-3-phospho-1-thio-D-glycerate <-> H+ + S-Methyl-1-thio-D-glycerate + phosphate  (cytosol)
   Genes: EC5412_RS05685 or WP_000032691.1

4. Sulfoacetaldehyde acetyltransferase, EC 2.3.3.15
   phosphate + Sulfoacetaldehyde -> Acetyl phosphate + H+ + Sulfite  (cytosol)
   Genes: EC5412_RS23055 or WP_001285914.1

5. sulfite reductase (NADPH2), EC 1.8.1.2
   5 H+ + 3 NADPH + Sulfite -> 3 H2O + Hydrogen sulfide + 3 NADP+  (cytosol)
   Genes: 1005561.3.3483_14.peg or 1005561.3.3484_15.peg

6. Thiosulfate thiol sulfurtransferase
   2 Reduced glutathione + thiosulfate(2-) <-> Oxidized glutathione + Hydrogen sulfide + Sulfite  (cytosol)
   Genes: WP_000144581.1

7. Thiosulfate Sulfurtransferase, EC 2.8.1.1
   hydrogen cyanide + thiosulfate(2-) <-> H+ + Sulfite + thiocyanate  (cytosol)
   Genes: EC5412_RS05490

8. Sulfate adenyltransferase, EC 2.7.7.4
   ATP + GTP + H2O + sulfate -> 5-adenylyl sulfate(2-) + GDP + phosphate + Diphosphate  (cytosol)
   Genes: (WP_000372108.1 or EC5412_RS08685) and EC5412_RS08690

9. Taurine dioxygenase, EC 1.14.11.17
   2-Oxoglutarate + O2 + Taurine -> Aminoacetaldehyde + CO2 + H+ + Sulfite + Succinate  (cytosol)
   Genes: EC5412_RS22880

10. FMN-dependent monooxygenase taurine
   Reduced FMN + O2 + Taurine -> Aminoacetaldehyde + FMN + H2O + H+ + Sulfite  (cytosol)
   Genes: WP_000055981.1 or EC5412_RS19615

11. AMP,sulfite:thioredoxin-disulfide oxidoreductase(adenosine-5-phosphosulfate-forming), EC 1.8.4.10
   H2O + Phosphoadenosine phosphosulfate + Reduced thioredoxin -> AMP + 2 H+ + phosphate + Sulfite + Oxidized thioredoxin  (cytosol)
   Genes: unknown gene and EC5412_RS08635

12. Thioredoxin reductase (EC 1.8.1.9)
   H+ + NADPH + Oxidized thioredoxin <-> NADP+ + Reduced thioredoxin  (cytosol)
   Genes: EC5412_RS20040 or WP_000537418.1

Genes: EC5412_RS07360, WP_001302355.1, WP_000152321.1, WP_001068682.1, EC5412_RS05685, WP_000032691.1, EC5412_RS08635, EC5412_RS23055, WP_001285914.1, WP_000372108.1, EC5412_RS08685, EC5412_RS08690, 1005561.3.3483_14.peg, 1005561.3.3484_15.peg, EC5412_RS22880, WP_000055981.1, EC5412_RS19615, EC5412_RS05490, EC5412_RS20040, WP_000537418.1, WP_000144581.1

Subsystem: Sulfur metabolism